# Sulfur relay system - Herbaspirillum sp. DW155
KEGG pathway hew04122
Organism: Herbaspirillum sp. DW155 (Prokaryotes > Bacteria > Betaproteobacteria > Herbaspirillum)
Genes are placed on KEGG's reference pathway by orthology. The organism may not use every step.
Class: Genetic Information Processing > Folding, sorting and degradation

[Interactions and regulation (reference wiring, genes placed by orthology)]
  HBDW_14600 [iscS]/HBDW_32480 [iscS] activates HBDW_39190 [TST].
  HBDW_14600 [iscS]/HBDW_32480 [iscS] activates HBDW_37070 [tusA].
  moaD binds HBDW_01650 [moeB].
  moaD activates moaE.
  HBDW_14600 [iscS]/HBDW_32480 [iscS] activates HBDW_01650 [moeB].

[Genes]
  HBDW_14600: aminotransferase class V-fold PLP-dependent enzyme [K04487; EC 2.8.1.7]
  HBDW_32480: IscS subfamily cysteine desulfurase [K04487; EC 2.8.1.7]
  HBDW_39190: sulfurtransferase [K01011; EC 2.8.1.1, 2.8.1.2]
  HBDW_37070: sulfurtransferase TusA family protein [K04085; EC 2.8.1.-]
  mnmA (HBDW_06770): (GenBank) tRNA 2-thiouridine(34) synthase MnmA [K00566; EC 2.8.1.13]
  moaE (HBDW_20350): (GenBank) molybdopterin synthase catalytic subunit MoaE [K03635; EC 2.8.1.12]
  moaA (HBDW_17470): (GenBank) GTP 3',8-cyclase MoaA [K03639; EC 4.1.99.22]
  moaA (HBDW_37400): (GenBank) GTP 3',8-cyclase MoaA [K03639; EC 4.1.99.22]
  moaD (HBDW_20320): (GenBank) molybdopterin converting factor subunit 1 [K03636]
  HBDW_01650: HesA/MoeB/ThiF family protein [K21029; EC 2.7.7.80]
  moaC (HBDW_06430): (GenBank) cyclic pyranopterin monophosphate synthase MoaC [K03637; EC 4.6.1.17]
  mog (HBDW_17170): (GenBank) molybdopterin adenylyltransferase [K03831; EC 2.7.7.75]
  thiS (HBDW_04070): (GenBank) sulfur carrier protein ThiS [K03154]
